One subsystem of iECSE_1348 (pascalaldo/bigg_models_data), a genome-scale metabolic model of an organism or community that the file does not name: 10 reactions and 9 genes.

reaction | equation | compartment | EC | gene rule | PMID
phosphoribosylpyrophosphate synthetase | alpha-D-Ribose 5-phosphate + ATP <-> AMP + 5-Phospho-alpha-D-ribose 1-diphosphate + H+ | cytosol | 2.7.6.1 | ECSE_1257 | -
ATP phosphoribosyltransferase | ATP + 5-Phospho-alpha-D-ribose 1-diphosphate -> 1-(5-Phosphoribosyl)-ATP + Diphosphate | cytosol | 2.4.2.17 | ECSE_2293 | -
phosphoribosyl-ATP pyrophosphatase | H2O + 1-(5-Phosphoribosyl)-ATP -> Diphosphate + H+ + 1-(5-Phosphoribosyl)-AMP | cytosol | 3.6.1.31 | ECSE_2300 | -
phosphoribosyl-AMP cyclohydrolase | 1-(5-Phosphoribosyl)-AMP + H2O -> 1-(5-Phosphoribosyl)-5-[(5-phosphoribosylamino)methylideneamino]imidazole-4-carboxamide | cytosol | 3.5.4.19 | ECSE_2300 | -
1-(5-phosphoribosyl)-5-[(5-phosphoribosylamino)methylideneamino)imidazole-4-carboxamide isomerase | 1-(5-Phosphoribosyl)-5-[(5-phosphoribosylamino)methylideneamino]imidazole-4-carboxamide <-> 5-[(5-phospho-1-deoxyribulos-1-ylamino)methylideneamino]-1-(5-phosphoribosyl)imidazole-4-carboxamide | cytosol | 5.3.1.16 | ECSE_2298 | -
Imidazole-glycerol-3-phosphate synthase | L-Glutamine + 5-[(5-phospho-1-deoxyribulos-1-ylamino)methylideneamino]-1-(5-phosphoribosyl)imidazole-4-carboxamide -> 5-Amino-1-(5-Phospho-D-ribosyl)imidazole-4-carboxamide + L-Glutamate + D-erythro-1-(Imidazol-4-yl)glycerol 3-phosphate + H+ | cytosol | 2.4.2.-, 4.1.3.-, 4.3.2. | ECSE_2297 and ECSE_2299 | -
imidazoleglycerol-phosphate dehydratase | D-erythro-1-(Imidazol-4-yl)glycerol 3-phosphate -> H2O + 3-(Imidazol-4-yl)-2-oxopropyl phosphate | cytosol | 4.2.1.19 | ECSE_2296 | -
histidinol-phosphate transaminase | L-Glutamate + 3-(Imidazol-4-yl)-2-oxopropyl phosphate -> L-Histidinol phosphate + 2-Oxoglutarate | cytosol | 2.6.1.9 | ECSE_2295 | -
histidinol-phosphatase | L-Histidinol phosphate + H2O -> L-Histidinol + Phosphate | cytosol | 3.1.3.15 | ECSE_2296 | -
histidinol dehydrogenase | 2 NAD+ + H2O + L-Histidinol -> L-Histidine + 3 H+ + 2 NADH | cytosol | 1.1.1.23 | ECSE_2294 | -

Genes: ECSE_2293, ECSE_2294, ECSE_2296, ECSE_2295, ECSE_2297, ECSE_2299, ECSE_2300, ECSE_2298, ECSE_1257

Subsystem: Histidine Metabolism